Peptide metabolism in Enterococcus faecium UAA723
Subsystem of AGORA2 Enterococcus faecium UAA723, a genome-scale metabolic model of Enterococcus faecium UAA723, version 2.01. It holds 18 reactions and 3 genes.

- L-alanyl-L-aspartate + Water <=> L-alanine + L-aspartate in the cytosol. Hydrolysis of L-alanyl-L-aspartate (EC 3.4.11.23), encoded by SKG_RS11990 or SKG_RS11755 or SKG_RS07910. MetaNetX MNXR63966.
- L-alanyl-L-glutamine + Water <=> L-alanine + L-glutamine in the cytosol. Hydrolysis of L-alanyl-L-glutamine (EC 3.4.11.23), encoded by SKG_RS11990 or SKG_RS11755 or SKG_RS07910. MetaNetX MNXR63967.
- L-alanyl-L-glutamate + Water <=> L-alanine + L-glutamate in the cytosol. Hydrolysis of L-alanyl-L-glutamate (EC 3.4.11.23), encoded by SKG_RS11990 or SKG_RS11755 or SKG_RS07910. MetaNetX MNXR46338.
- L-alanylglycine + Water <=> L-alanine + Glycine in the cytosol. Hydrolysis of L-alanylglycine (EC 3.4.11.23), encoded by SKG_RS11990 or SKG_RS11755 or SKG_RS07910. MetaNetX MNXR63968.
- L-alanyl-L-histidine + Water <=> L-alanine + L-histidine in the cytosol. Hydrolysis of L-alanyl-L-histidine (EC 3.4.11.23), encoded by SKG_RS11990 or SKG_RS11755 or SKG_RS07910. MetaNetX MNXR63969.
- L-alanyl-L-leucine + Water <=> L-alanine + L-leucine in the cytosol. Hydrolysis of L-alanyl-L-leucine (EC 3.4.11.23), encoded by SKG_RS11990 or SKG_RS11755 or SKG_RS07910. MetaNetX MNXR14387.
- L-alanyl-L-threonine + Water <=> L-alanine + L-threonine in the cytosol. Hydrolysis of L-alanyl-L-threonine (EC 3.4.11.23), encoded by SKG_RS11990 or SKG_RS11755 or SKG_RS07910. MetaNetX MNXR80879.
- Water + L-methionyl-L-alanine <=> L-alanine + L-methionine in the cytosol. Hydrolysis of L-methionyl-L-alanine (EC 3.4.11.23), encoded by SKG_RS11990 or SKG_RS11755 or SKG_RS07910. MetaNetX MNXR80876.
- Glycyl-L-methionine + Water <=> Glycine + L-methionine in the cytosol. Hydrolysis of Glycyl-L-methionine (EC 3.4.11.23), encoded by SKG_RS11990 or SKG_RS11755 or SKG_RS07910. MetaNetX MNXR63965.
- Glycyl-L-asparagine + Water <=> L-asparagine + Glycine in the cytosol. Hydrolysis of Glycyl-L-asparagine (EC 3.4.11.23), encoded by SKG_RS11990 or SKG_RS11755 or SKG_RS07910. MetaNetX MNXR63971.
- Glycyl-L-aspartate + Water <=> L-aspartate + Glycine in the cytosol. Hydrolysis of Glycyl-L-aspartate (EC 3.4.11.23), encoded by SKG_RS11990 or SKG_RS11755 or SKG_RS07910. MetaNetX MNXR63975.
- Glycyl-L-glutamine + Water <=> L-glutamine + Glycine in the cytosol. Hydrolysis of Glycyl-L-glutamine (EC 3.4.11.23), encoded by SKG_RS11990 or SKG_RS11755 or SKG_RS07910. MetaNetX MNXR63972.
- Glycyl-L-glutamate + Water <=> L-glutamate + Glycine in the cytosol. Hydrolysis of Glycyl-L-glutamate (EC 3.4.11.23), encoded by SKG_RS11990 or SKG_RS11755 or SKG_RS07910. MetaNetX MNXR63973.
- Glycylleucine + Water <=> Glycine + L-leucine in the cytosol. Hydrolysis of Glycylleucine (EC 3.4.11.2), encoded by SKG_RS11990 or SKG_RS11755 or SKG_RS07910. MetaNetX MNXR100349.
- Glycylphenylalanine + Water <=> Glycine + L-phenylalanine in the cytosol. Hydrolysis of Glycylphenylalanine (EC 3.4.11.2), encoded by SKG_RS11990 or SKG_RS11755 or SKG_RS07910. MetaNetX MNXR100357.
- Glycylproline + Water <=> Glycine + L-proline in the cytosol. Hydrolysis of Prolylglycine (EC 3.4.13.18), encoded by SKG_RS11990 or SKG_RS11755 or SKG_RS07910. MetaNetX MNXR100360.
- Glycyl-L-tyrosine + Water <=> Glycine + L-tyrosine in the cytosol. Hydrolysis of Glycyl-L-tyrosine (EC 3.4.11.23), encoded by SKG_RS11990 or SKG_RS11755 or SKG_RS07910. MetaNetX MNXR29607.
- Gly-Cys + Water => L-cysteine + Glycine in the cytosol. Gly-Cys aminopeptidase, encoded by SKG_RS11990 or SKG_RS11755 or SKG_RS07910. MetaNetX MNXR29604.

Genes: SKG_RS11990, SKG_RS11755, SKG_RS07910